A KEGG organism pathway
Organism: Streptomyces koelreuteriae (Prokaryotes > Bacteria > Actinomycetota > Streptomyces) (part 9 of 9)
Projected from a reference pathway through KEGG orthologs, so not all of it need apply to this organism.

Further reactions:
* 1,4-beta-D-Xylan <=> D-Xylose. D-Xylose + 1,4-beta-D-Xylan <=> 1,4-beta-D-Xylan + H2O (R01433, EC 3.2.1.37). Catalysed by xylan 1,4-beta-xylosidase: KJK29_06735, KJK29_07650, KJK29_36375.
* D-Xylose <=> D-Xylulose (R01432, EC 5.3.1.5). Catalysed by xylose isomerase: xylA.
* D-Xylose <=> Xylitol. Xylitol + Oxygen <=> D-Xylose + Hydrogen peroxide (R07152, EC 1.1.3.41). Catalysed by alditol oxidase: KJK29_06485.
* Cob(I)alamin <=> Cobamide coenzyme. ATP + Cob(I)alamin <=> Triphosphate + Cobamide coenzyme (R01492, EC 2.5.1.17). Catalysed by cob(I)alamin adenosyltransferase: KJK29_10875; cob(I)alamin adenosyltransferase: cobO.
* Deoxycytidine <=> dCMP. dCMP + H2O <=> Deoxycytidine + Orthophosphate (R01664, EC 3.1.3.5). Catalysed by 5'-nucleotidase: KJK29_20180, KJK29_34615; 5'-nucleotidase: KJK29_23780.
* Pyridoxal <=> Pyridoxine. Pyridoxine + NADP+ <=> Pyridoxal + NADPH + H+ (R01708, EC 1.1.1.65). Catalysed by pyridoxine 4-dehydrogenase: KJK29_01310, KJK29_16220, KJK29_37530.
* Pyridoxal <=> Pyridoxamine. Pyridoxamine + H2O + Oxygen <=> Pyridoxal + Ammonia + Hydrogen peroxide (R01710, EC 1.4.3.5). Catalysed by pyridoxamine 5'-phosphate oxidase: pdxH, KJK29_21485.
* Pyridoxal <=> Pyridoxine. Pyridoxine + Oxygen <=> Pyridoxal + Hydrogen peroxide (R01711, EC 1.4.3.5). Catalysed by pyridoxamine 5'-phosphate oxidase: pdxH, KJK29_21485.
* (R)-S-Lactoylglutathione <=> (R)-Lactate. (R)-S-Lactoylglutathione + H2O <=> Glutathione + (R)-Lactate (R01736, EC 3.1.2.6). Catalysed by hydroxyacylglutathione hydrolase: KJK29_31860.
* O-Acetyl-L-homoserine <=> L-Homoserine. Acetyl-CoA + L-Homoserine <=> CoA + O-Acetyl-L-homoserine (R01776, EC 2.3.1.31). Catalysed by homoserine O-acetyltransferase/O-succinyltransferase: KJK29_00520.
* Quinate <=> 3-Dehydroquinate. Quinate + NAD+ <=> 3-Dehydroquinate + NADH + H+ (R01872, EC 1.1.1.24). Catalysed by quinate/shikimate dehydrogenase (NAD+): KJK29_04830.
* O-Acetyl-L-homoserine <=> L-Homocysteine. O-Acetyl-L-homoserine + Thiosulfate + Thioredoxin + H+ <=> L-Homocysteine + Sulfite + Thioredoxin disulfide + Acetate (R02026). Catalysed by cystathionine gamma-synthase: KJK29_12625; O-acetylhomoserine (thiol)-lyase: KJK29_00515.
* Imidazole-4-acetaldehyde <=> Imidazole-4-acetate. Imidazole-4-acetaldehyde + NAD+ + H2O <=> Imidazole-4-acetate + NADH + H+ (R04065, EC 1.2.1.3). Catalysed by aldehyde dehydrogenase (NAD+): KJK29_12810, KJK29_16235, KJK29_27105, KJK29_30750, KJK29_36535.
* N-Methylhistamine <=> Methylimidazole acetaldehyde. N-Methylhistamine + H2O + Oxygen <=> Methylimidazole acetaldehyde + Ammonia + Hydrogen peroxide (R04674, EC 1.4.3.4). Catalysed by monoamine oxidase: KJK29_17670, KJK29_36205.
* Mannitol <=> D-Mannitol 1-phosphate. D-Mannitol 1-phosphate + H2O <=> Mannitol + Orthophosphate (R02167, EC 3.1.3.22). Catalysed by mannitol-1-/sugar-/sorbitol-6-phosphatase: KJK29_26955, KJK29_31540.
* Nicotinamide-beta-riboside <=> Nicotinamide. Nicotinamide-beta-riboside + Orthophosphate <=> Nicotinamide + alpha-D-Ribose 1-phosphate (R02294, EC 2.4.2.1). Catalysed by purine-nucleoside phosphorylase: KJK29_12790.
* Nicotinamide-beta-riboside <=> Nicotinamide D-ribonucleotide. Nicotinamide D-ribonucleotide + H2O <=> Nicotinamide-beta-riboside + Orthophosphate (R02323, EC 3.1.3.5). Catalysed by 5'-nucleotidase: KJK29_20180, KJK29_34615; 5'-nucleotidase: KJK29_23780.
* Nicotinamide D-ribonucleotide <=> NAD+. NAD+ + H2O <=> AMP + Nicotinamide D-ribonucleotide (R00103, EC 3.6.1.22). Catalysed by NAD+ diphosphatase: nudC.
* Nicotinamide D-ribonucleotide <=> NAD+. ATP + Nicotinamide D-ribonucleotide <=> Diphosphate + NAD+ (R00137, EC 2.7.7.18). Catalysed by nicotinate-nucleotide adenylyltransferase: nadD.
* Nicotinamide D-ribonucleotide <=> Nicotinate D-ribonucleotide. Nicotinamide D-ribonucleotide + H2O <=> Nicotinate D-ribonucleotide + Ammonia (R02322, EC 3.5.1.42). Catalysed by nicotinamide-nucleotide amidase: KJK29_08175, KJK29_08935.
* L-Rhamnose <=> L-Rhamnulose (R02437, EC 5.3.1.14). Catalysed by L-rhamnose isomerase / sugar isomerase: rhaI (KJK29_02145).
* L-Rhamnulose <=> L-Rhamnulose 1-phosphate. ATP + L-Rhamnulose <=> ADP + L-Rhamnulose 1-phosphate (R03014, EC 2.7.1.5). Catalysed by rhamnulokinase: KJK29_02155.
* Deoxycytidine <=> Deoxyuridine. Deoxycytidine + H2O <=> Deoxyuridine + Ammonia (R02485, EC 3.5.4.5). Catalysed by cytidine deaminase: KJK29_12915, KJK29_36175.
* Deoxyuridine <=> dUMP. ATP + Deoxyuridine <=> ADP + dUMP (R02099, EC 2.7.1.21). Catalysed by thymidine kinase: KJK29_08480.
* Deoxyuridine <=> dUMP. dUMP + H2O <=> Deoxyuridine + Orthophosphate (R02102, EC 3.1.3.5). Catalysed by 5'-nucleotidase: KJK29_20180, KJK29_34615; 5'-nucleotidase: KJK29_23780.
* Deoxyuridine <=> Uracil. Deoxyuridine + Orthophosphate <=> Uracil + 2-Deoxy-D-ribose 1-phosphate (R02484, EC 2.4.2.4, 2.4.2.1). Catalysed by thymidine phosphorylase: KJK29_12910; purine-nucleoside phosphorylase: KJK29_12790.
* beta-D-Fructose 6-phosphate <=> alpha-D-Glucose 6-phosphate. alpha-D-Glucose 6-phosphate <=> beta-D-Fructose 6-phosphate (R02740, EC 5.3.1.9). Catalysed by glucose-6-phosphate isomerase: pgi.
* 2-Deoxy-D-ribose 5-phosphate <=> D-Glyceraldehyde 3-phosphate. 2-Deoxy-D-ribose 5-phosphate <=> D-Glyceraldehyde 3-phosphate + Acetaldehyde (R01066, EC 4.1.2.4). Catalysed by deoxyribose-phosphate aldolase: deoC (KJK29_12805).
* 2-Deoxy-D-ribose 5-phosphate <=> Deoxyribose. 2-Deoxy-D-ribose 5-phosphate + ADP <=> Deoxyribose + ATP (R02750, EC 2.7.1.15). Catalysed by ribokinase: KJK29_24335.
* 3-Oxoacyl-[acyl-carrier protein] <=> (3R)-3-Hydroxyacyl-[acyl-carrier protein]. (3R)-3-Hydroxyacyl-[acyl-carrier protein] + NADP+ <=> 3-Oxoacyl-[acyl-carrier protein] + NADPH + H+ (R02767, EC 1.1.1.100). Catalysed by 3-oxoacyl-[acyl-carrier protein] reductase: fabG, KJK29_05960, KJK29_08915, KJK29_13075, KJK29_15165, KJK29_17420, KJK29_30045.
* UDP-N-acetylmuramoyl-L-alanine <=> UDP-N-acetylmuramoyl-L-alanyl-D-glutamate. ATP + UDP-N-acetylmuramoyl-L-alanine + D-Glutamate <=> ADP + Orthophosphate + UDP-N-acetylmuramoyl-L-alanyl-D-glutamate (R02783, EC 6.3.2.9). Catalysed by UDP-N-acetylmuramoylalanine--D-glutamate ligase: KJK29_28485.
* UDP-N-acetylmuramoyl-L-alanyl-gamma-D-glutamyl-L-lysine <=> UDPMurNAc(oyl-L-Ala-D-gamma-Glu-L-Lys-D-Ala-D-Ala). ATP + UDP-N-acetylmuramoyl-L-alanyl-gamma-D-glutamyl-L-lysine + D-Alanyl-D-alanine <=> ADP + Orthophosphate + UDPMurNAc(oyl-L-Ala-D-gamma-Glu-L-Lys-D-Ala-D-Ala) (R04573, EC 6.3.2.10). Catalysed by UDP-N-acetylmuramoyl-tripeptide--D-alanyl-D-alanine ligase: murF.
* UDPMurNAc(oyl-L-Ala-D-gamma-Glu-L-Lys-D-Ala-D-Ala) <=> MurAc(oyl-L-Ala-D-gamma-Glu-L-Lys-D-Ala-D-Ala)-diphospho-undecaprenol. UDPMurNAc(oyl-L-Ala-D-gamma-Glu-L-Lys-D-Ala-D-Ala) + di-trans,poly-cis-Undecaprenyl phosphate <=> UMP + MurAc(oyl-L-Ala-D-gamma-Glu-L-Lys-D-Ala-D-Ala)-diphospho-undecaprenol (R05629, EC 2.7.8.13). Catalysed by phospho-N-acetylmuramoyl-pentapeptide-transferase: mraY.
* MurAc(oyl-L-Ala-D-gamma-Glu-L-Lys-D-Ala-D-Ala)-diphospho-undecaprenol <=> Undecaprenyl-diphospho-N-acetylmuramoyl-(N-acetylglucosamine)-L-alanyl-gamma-D-glutamyl-L-lysyl-D-alanyl-D-alanine. MurAc(oyl-L-Ala-D-gamma-Glu-L-Lys-D-Ala-D-Ala)-diphospho-undecaprenol + UDP-N-acetyl-alpha-D-glucosamine <=> Undecaprenyl-diphospho-N-acetylmuramoyl-(N-acetylglucosamine)-L-alanyl-gamma-D-glutamyl-L-lysyl-D-alanyl-D-alanine + UDP (R05662, EC 2.4.1.227). Catalysed by UDP-N-acetylglucosamine--N-acetylmuramyl-(pentapeptide) pyrophosphoryl-undecaprenol N-acetylglucosamine transferase: murG.
* Undecaprenyl-diphospho-N-acetylmuramoyl-(N-acetylglucosamine)-L-alanyl-gamma-D-glutamyl-L-lysyl-D-alanyl-D-alanine <=> Undecaprenyl-diphospho-N-acetylmuramoyl-(N-acetylglucosamine)-L-alanyl-D-isoglutaminyl-L-lysyl-D-alanyl-D-alanine. ATP + Undecaprenyl-diphospho-N-acetylmuramoyl-(N-acetylglucosamine)-L-alanyl-gamma-D-glutamyl-L-lysyl-D-alanyl-D-alanine + Ammonia <=> ADP + Orthophosphate + Undecaprenyl-diphospho-N-acetylmuramoyl-(N-acetylglucosamine)-L-alanyl-D-isoglutaminyl-L-lysyl-D-alanyl-D-alanine (R05030, EC 6.3.5.13). Catalysed by lipid II isoglutaminyl synthase (glutamine-hydrolysing): KJK29_33400; lipid II isoglutaminyl synthase (glutamine-hydrolysing): KJK29_33405.
* XTP <=> Xanthosine 5'-phosphate. XTP + H2O <=> Xanthosine 5'-phosphate + Diphosphate (R02720, EC 3.6.1.66). Catalysed by XTP/dITP diphosphohydrolase: rdgB.
* 5-Hydroxyindoleacetaldehyde <=> Serotonin. Serotonin + H2O + Oxygen <=> 5-Hydroxyindoleacetaldehyde + Ammonia + Hydrogen peroxide (R02908, EC 1.4.3.4). Catalysed by monoamine oxidase: KJK29_17670, KJK29_36205.
* Pantetheine <=> Pantetheine 4'-phosphate. ATP + Pantetheine <=> ADP + Pantetheine 4'-phosphate (R02971, EC 2.7.1.33). Catalysed by type I pantothenate kinase: coaA; type III pantothenate kinase: KJK29_15800.
* UDP-N-acetylmuramoyl-L-alanine <=> UDP-N-acetylmuramate. ATP + UDP-N-acetylmuramate + L-Alanine <=> ADP + Orthophosphate + UDP-N-acetylmuramoyl-L-alanine (R03193, EC 6.3.2.8). Catalysed by UDP-N-acetylmuramate--alanine ligase: KJK29_07295.
* O-Acetyl-L-homoserine <=> L-Cystathionine. O-Acetyl-L-homoserine + L-Cysteine <=> L-Cystathionine + Acetate (R03217, EC 2.5.1.48). Catalysed by cystathionine gamma-synthase: KJK29_12625.
* 4-Trimethylammoniobutanal <=> 4-Trimethylammoniobutanoate. 4-Trimethylammoniobutanal + NAD+ + H2O <=> 4-Trimethylammoniobutanoate + NADH + H+ (R03283, EC 1.2.1.3). Catalysed by aldehyde dehydrogenase (NAD+): KJK29_12810, KJK29_16235, KJK29_27105, KJK29_30750, KJK29_36535.
* 2-Carboxy-2,5-dihydro-5-oxofuran-2-acetate <=> 3-Carboxy-cis,cis-muconate (R03307, EC 5.5.1.2). Catalysed by 3-carboxy-cis,cis-muconate cycloisomerase: pcaB (KJK29_04510).
* 3-Carboxy-cis,cis-muconate <=> 3,4-Dihydroxybenzoate. 3,4-Dihydroxybenzoate + Oxygen <=> 3-Carboxy-cis,cis-muconate (R01631, EC 1.13.11.3). Catalysed by protocatechuate 3,4-dioxygenase, alpha subunit: pcaG (KJK29_04505); protocatechuate 3,4-dioxygenase, beta subunit: pcaH (KJK29_04500).
* 2-Carboxy-2,5-dihydro-5-oxofuran-2-acetate <=> 2-Oxo-2,3-dihydrofuran-5-acetate. 2-Carboxy-2,5-dihydro-5-oxofuran-2-acetate <=> 2-Oxo-2,3-dihydrofuran-5-acetate + CO2 (R03470, EC 4.1.1.44). Catalysed by 3-oxoadipate enol-lactonase / 4-carboxymuconolactone decarboxylase: pcaD, pcaC.
* 2',3'-Cyclic AMP <=> 3'-AMP. 2',3'-Cyclic AMP + H2O <=> 3'-AMP (R03537, EC 3.1.4.16). Catalysed by 2',3'-cyclic-nucleotide 2'-phosphodiesterase / 3'-nucleotidase: KJK29_28915.
* 3'-AMP <=> Adenosine. 3'-AMP + H2O <=> Adenosine + Orthophosphate (R01562, EC 3.1.3.6). Catalysed by 2',3'-cyclic-nucleotide 2'-phosphodiesterase / 3'-nucleotidase: KJK29_28915.
* 2',3'-Cyclic UMP <=> 3'-UMP. 2',3'-Cyclic UMP + H2O <=> 3'-UMP (R03538, EC 3.1.4.16). Catalysed by 2',3'-cyclic-nucleotide 2'-phosphodiesterase / 3'-nucleotidase: KJK29_28915.
* 3'-UMP <=> Uridine. 3'-UMP + H2O <=> Uridine + Orthophosphate (R01877, EC 3.1.3.6). Catalysed by 2',3'-cyclic-nucleotide 2'-phosphodiesterase / 3'-nucleotidase: KJK29_28915.
* Carbamate <=> Carbamoyl phosphate. ATP + Carbamate <=> ADP + Carbamoyl phosphate (R01395, EC 6.3.5.5). Catalysed by carbamoyl-phosphate synthase large subunit: carB; carbamoyl-phosphate synthase small subunit: carA.
* D-Allose 6-phosphate <=> D-Allulose 6-phosphate (R09030, EC 5.3.1.6). Catalysed by ribose 5-phosphate isomerase B: KJK29_25170, KJK29_33335.
* L-Selenocysteine <=> L-Alanine + Hydrogen selenide. L-Selenocysteine + Reduced acceptor <=> Hydrogen selenide + L-Alanine + Acceptor (R03599, EC 4.4.1.16). Catalysed by cysteine desulfurase / selenocysteine lyase: KJK29_07795, KJK29_29520.
* 5,6-Dihydroxyindole <=> Indole-5,6-quinone. 2 5,6-Dihydroxyindole + Oxygen <=> 2 Indole-5,6-quinone + 2 H2O (R04884, EC 1.14.18.1). Catalysed by tyrosinase: KJK29_24585, KJK29_37690.
* 2-Dehydro-3-deoxy-L-fuconate <=> L-Fuconate. L-Fuconate <=> 2-Dehydro-3-deoxy-L-fuconate + H2O (R03688, EC 4.2.1.68). Catalysed by L-fuconate dehydratase: KJK29_03310.
* Aminoacetone <=> Methylglyoxal. Aminoacetone + H2O + Oxygen <=> Methylglyoxal + Ammonia + Hydrogen peroxide (R02529, EC 1.4.3.21, 1.4.3.4). Catalysed by monoamine oxidase: KJK29_17670, KJK29_36205; primary-amine oxidase: KJK29_06980.
* Phylloquinone <=> Phylloquinol. Phylloquinone + NADH + H+ <=> Phylloquinol + NAD+ (R03816, EC 1.6.5.2). Catalysed by NAD(P)H dehydrogenase (quinone): KJK29_14560.
* Glutaminyl-tRNA <=> L-Glutamyl-tRNA(Gln). Glutaminyl-tRNA + L-Glutamate + Orthophosphate + ADP <=> L-Glutamyl-tRNA(Gln) + L-Glutamine + ATP + H2O (R03905, EC 6.3.5.7). Catalysed by aspartyl-tRNA(Asn)/glutamyl-tRNA(Gln) amidotransferase subunit A: gatA (KJK29_10185), KJK29_23880, KJK29_33065; aspartyl-tRNA(Asn)/glutamyl-tRNA(Gln) amidotransferase subunit B: gatB (KJK29_10175); aspartyl-tRNA(Asn)/glutamyl-tRNA(Gln) amidotransferase subunit C: gatC (KJK29_10190).
* 2',3'-Cyclic CMP <=> 3'-CMP. 2',3'-Cyclic CMP + H2O <=> 3'-CMP (R03929, EC 3.1.4.16). Catalysed by 2',3'-cyclic-nucleotide 2'-phosphodiesterase / 3'-nucleotidase: KJK29_28915.
* 3'-CMP <=> Cytidine. 3'-CMP + H2O <=> Cytidine + Orthophosphate (R02370, EC 3.1.3.6). Catalysed by 2',3'-cyclic-nucleotide 2'-phosphodiesterase / 3'-nucleotidase: KJK29_28915.
* 3-Hydroxyisovaleryl-CoA <=> 3-Methylcrotonyl-CoA. 3-Hydroxyisovaleryl-CoA <=> 3-Methylcrotonyl-CoA + H2O (R04137, EC 4.2.1.17). Catalysed by enoyl-CoA hydratase: KJK29_00940, KJK29_10425; 3-hydroxyacyl-CoA dehydrogenase / enoyl-CoA hydratase / 3-hydroxybutyryl-CoA epimerase: KJK29_04350.
* Globoside <=> alpha-D-Galactosyl-(1->4)-beta-D-galactosyl-(1->4)-beta-D-glucosyl-(1<->1)-ceramide. alpha-D-Galactosyl-(1->4)-beta-D-galactosyl-(1->4)-beta-D-glucosyl-(1<->1)-ceramide + N-Acetyl-D-galactosamine <=> Globoside + H2O (R04184, EC 3.2.1.52). Catalysed by hexosaminidase: KJK29_03385, KJK29_13195, KJK29_23300, KJK29_24085.
* alpha-D-Galactosyl-(1->4)-beta-D-galactosyl-(1->4)-beta-D-glucosyl-(1<->1)-ceramide <=> Lactosylceramide. alpha-D-Galactosyl-(1->4)-beta-D-galactosyl-(1->4)-beta-D-glucosyl-(1<->1)-ceramide + H2O <=> D-Galactose + Lactosylceramide (R03618, EC 3.2.1.22). Catalysed by alpha-galactosidase: KJK29_04140, KJK29_34115, KJK29_35630.
* (2S,3S)-3-Hydroxy-2-methylbutanoyl-CoA <=> 2-Methylacetoacetyl-CoA. (2S,3S)-3-Hydroxy-2-methylbutanoyl-CoA + NAD+ <=> 2-Methylacetoacetyl-CoA + NADH + H+ (R04203, EC 1.1.1.35). Catalysed by 3-hydroxyacyl-CoA dehydrogenase / enoyl-CoA hydratase / 3-hydroxybutyryl-CoA epimerase: KJK29_04350.
* (2S,3S)-3-Hydroxy-2-methylbutanoyl-CoA <=> 2-Methylbut-2-enoyl-CoA. (2S,3S)-3-Hydroxy-2-methylbutanoyl-CoA <=> 2-Methylbut-2-enoyl-CoA + H2O (R04204, EC 4.2.1.17). Catalysed by enoyl-CoA hydratase: KJK29_00940, KJK29_10425; 3-hydroxyacyl-CoA dehydrogenase / enoyl-CoA hydratase / 3-hydroxybutyryl-CoA epimerase: KJK29_04350.
* 2-Methylbut-2-enoyl-CoA <=> (S)-2-Methylbutanoyl-CoA. (S)-2-Methylbutanoyl-CoA + Acceptor <=> 2-Methylbut-2-enoyl-CoA + Reduced acceptor (R03172, EC 1.3.8.5, 1.3.8.7). Catalysed by acyl-CoA dehydrogenase: KJK29_07850, KJK29_30845, KJK29_34750, KJK29_36255, KJK29_36260; short-chain 2-methylacyl-CoA dehydrogenase: KJK29_24140.
* (1E)-4-Oxobut-1-ene-1,2,4-tricarboxylate <=> (1E,3E)-4-Hydroxybuta-1,3-diene-1,2,4-tricarboxylate (R07839, EC 5.3.2.8). Catalysed by 4-oxalomesaconate tautomerase: KJK29_03800.
* 4-Hydroxyphenylethanol <=> 4-Hydroxyphenylacetaldehyde. 4-Hydroxyphenylethanol + NAD+ <=> 4-Hydroxyphenylacetaldehyde + NADH + H+ (R04304, EC 1.1.1.90). Catalysed by aryl-alcohol dehydrogenase: KJK29_01980.
* O-1-Alk-1-enyl-2-acyl-sn-glycero-3-phosphoethanolamine <=> 1-Alkenyl-2-acylglycerol. O-1-Alk-1-enyl-2-acyl-sn-glycero-3-phosphoethanolamine + H2O <=> 1-Alkenyl-2-acylglycerol + Ethanolamine phosphate (R07381, EC 3.1.4.3). Catalysed by phospholipase C: KJK29_04560.
* 4-Carboxy-4-hydroxy-2-oxoadipate <=> (1E)-4-Oxobut-1-ene-1,2,4-tricarboxylate. 4-Carboxy-4-hydroxy-2-oxoadipate <=> (1E)-4-Oxobut-1-ene-1,2,4-tricarboxylate + H2O (R04478, EC 4.2.1.83). Catalysed by 4-oxalomesaconate hydratase: KJK29_03810.
* N-Acetyl-D-galactosaminyl-(N-acetylneuraminyl)-D-galactosyl-D-glucosylceramide <=> GM3. N-Acetyl-D-galactosaminyl-(N-acetylneuraminyl)-D-galactosyl-D-glucosylceramide + H2O <=> GM3 + N-Acetyl-D-galactosamine (R04586, EC 3.2.1.52). Catalysed by hexosaminidase: KJK29_03385, KJK29_13195, KJK29_23300, KJK29_24085.
* GM3 <=> Lactosylceramide. Lactosylceramide + N-Acetylneuraminate <=> GM3 + H2O (R03491, EC 3.2.1.18). Catalysed by sialidase-1: KJK29_05155, KJK29_25845.
* 3-(3-Hydroxyphenyl)propanoic acid <=> 3-(2,3-Dihydroxyphenyl)propanoate. 3-(3-Hydroxyphenyl)propanoic acid + Oxygen + NADH + H+ <=> 3-(2,3-Dihydroxyphenyl)propanoate + H2O + NAD+ (R06786, EC 1.14.13.127). Catalysed by 3-(3-hydroxy-phenyl)propionate hydroxylase: KJK29_08850, KJK29_13360, KJK29_27300, KJK29_37285.
* Phenylpropanoate <=> cis-3-(Carboxy-ethyl)-3,5-cyclo-hexadiene-1,2-diol. Phenylpropanoate + Oxygen + NADH + H+ <=> cis-3-(Carboxy-ethyl)-3,5-cyclo-hexadiene-1,2-diol + NAD+ (R06782, EC 1.14.12.19). Catalysed by 3-phenylpropionate/trans-cinnamate dioxygenase ferredoxin reductase component: KJK29_00610, KJK29_26250, KJK29_28375; 3-phenylpropionate/trans-cinnamate dioxygenase ferredoxin component: KJK29_29510, KJK29_32400.
* 5-Hydroxyindoleacetaldehyde <=> 5-Hydroxyindoleacetate. 5-Hydroxyindoleacetaldehyde + NAD+ + H2O <=> 5-Hydroxyindoleacetate + H+ + NADH (R04903, EC 1.2.1.3). Catalysed by aldehyde dehydrogenase (NAD+): KJK29_12810, KJK29_16235, KJK29_27105, KJK29_30750, KJK29_36535.
* 5-Hydroxykynurenamine <=> 4,6-Dihydroxyquinoline. 5-Hydroxykynurenamine + H2O + Oxygen <=> 4,6-Dihydroxyquinoline + Ammonia + Hydrogen peroxide + H2O (R04908, EC 1.4.3.4). Catalysed by monoamine oxidase: KJK29_17670, KJK29_36205.
* Se-Methyl-L-selenocysteine <=> Methaneselenol. Se-Methyl-L-selenocysteine + H2O <=> Pyruvate + Ammonia + Methaneselenol (R09366, EC 4.4.1.1). Catalysed by cystathionine gamma-lyase: KJK29_18925.
* L-Selenocysteine <=> L-Selenocystathionine. O-Phosphorylhomoserine + L-Selenocysteine <=> L-Selenocystathionine + Orthophosphate (R04944, EC 2.5.1.48). Catalysed by cystathionine gamma-synthase: KJK29_12625.
* L-Selenocystathionine <=> Selenohomocysteine. L-Selenocystathionine + H2O <=> Selenohomocysteine + Ammonia + Pyruvate (R04941, EC 4.4.1.13). Catalysed by cysteine-S-conjugate beta-lyase: KJK29_01475.
* Selenohomocysteine <=> L-Selenomethionine. Selenohomocysteine + 5-Methyltetrahydropteroyltri-L-glutamate <=> L-Selenomethionine + Tetrahydropteroyltri-L-glutamate (R09365, EC 2.1.1.13, 2.1.1.14). Catalysed by 5-methyltetrahydrofolate--homocysteine methyltransferase: metH; 5-methyltetrahydropteroyltriglutamate--homocysteine methyltransferase: metE.
* L-Selenomethionine <=> Methaneselenol. L-Selenomethionine + H2O <=> Methaneselenol + Ammonia + 2-Oxobutanoate (R04770, EC 4.4.1.1). Catalysed by cystathionine gamma-lyase: KJK29_18925.
* L-Selenomethionine <=> Selenomethionyl-tRNA(Met). ATP + L-Selenomethionine + tRNA(Met) <=> AMP + Diphosphate + Selenomethionyl-tRNA(Met) (R04773, EC 6.1.1.10). Catalysed by methionyl-tRNA synthetase: metG (KJK29_18170).
* L-Selenocysteine <=> L-Selenocystathionine. O-Succinyl-L-homoserine + L-Selenocysteine <=> L-Selenocystathionine + Succinate (R04946, EC 2.5.1.48). Catalysed by cystathionine gamma-synthase: KJK29_12625.
* D-Urobilinogen <=> Bilirubin beta-diglucuronide. Bilirubin beta-diglucuronide + 2 H2O + 3 Reduced acceptor <=> D-Urobilinogen + 2 D-Glucuronate + 3 Acceptor (R04979, EC 3.2.1.31). Catalysed by beta-glucuronidase: KJK29_33765.
* GA2 <=> Lactosylceramide. GA2 + H2O <=> Lactosylceramide + N-Acetyl-D-galactosamine (R03492, EC 3.2.1.52). Catalysed by hexosaminidase: KJK29_03385, KJK29_13195, KJK29_23300, KJK29_24085.
* 2',3'-Cyclic GMP <=> Guanosine 3'-phosphate. 2',3'-Cyclic GMP + H2O <=> Guanosine 3'-phosphate (R05135, EC 3.1.4.16). Catalysed by 2',3'-cyclic-nucleotide 2'-phosphodiesterase / 3'-nucleotidase: KJK29_28915.
* Guanosine 3'-phosphate <=> Guanosine. Guanosine 3'-phosphate + H2O <=> Guanosine + Orthophosphate (R02148, EC 3.1.3.6). Catalysed by 2',3'-cyclic-nucleotide 2'-phosphodiesterase / 3'-nucleotidase: KJK29_28915.
* trans-3-Chloroacrylic acid <=> trans-3-Chloroallyl aldehyde. trans-3-Chloroallyl aldehyde + H2O <=> trans-3-Chloroacrylic acid + 2 H+ (R05237, EC 1.2.1.3). Catalysed by aldehyde dehydrogenase (NAD+): KJK29_12810, KJK29_16235, KJK29_27105, KJK29_30750, KJK29_36535.
* trans-3-Chloroallyl aldehyde <=> trans-3-Chloro-2-propene-1-ol. trans-3-Chloro-2-propene-1-ol + NAD+ <=> trans-3-Chloroallyl aldehyde + NADH + H+ (R05233, EC 1.1.1.1). Catalysed by S-(hydroxymethyl)glutathione dehydrogenase / alcohol dehydrogenase: KJK29_27200, KJK29_30755.
* cis-3-Chloroacrylic acid <=> cis-3-Chloroallyl aldehyde. cis-3-Chloroallyl aldehyde + H2O <=> cis-3-Chloroacrylic acid + 2 H+ (R05238, EC 1.2.1.3). Catalysed by aldehyde dehydrogenase (NAD+): KJK29_12810, KJK29_16235, KJK29_27105, KJK29_30750, KJK29_36535.
* cis-3-Chloroallyl aldehyde <=> cis-3-Chloro-2-propene-1-ol. cis-3-Chloro-2-propene-1-ol + NAD+ <=> cis-3-Chloroallyl aldehyde + NADH + H+ (R05234, EC 1.1.1.1). Catalysed by S-(hydroxymethyl)glutathione dehydrogenase / alcohol dehydrogenase: KJK29_27200, KJK29_30755.
* Chloroacetic acid <=> Chloroacetaldehyde. Chloroacetaldehyde + NAD+ + H2O <=> Chloroacetic acid + NADH + H+ (R05286, EC 1.2.1.3). Catalysed by aldehyde dehydrogenase (NAD+): KJK29_12810, KJK29_16235, KJK29_27105, KJK29_30750, KJK29_36535.
* Chloroacetic acid <=> Glycolate. Chloroacetic acid + H2O <=> Glycolate + Hydrochloric acid (R05287, EC 3.8.1.2). Catalysed by 2-haloacid dehalogenase: KJK29_02525, KJK29_27545, KJK29_36545.
* Adipate semialdehyde <=> Adipate. Adipate semialdehyde + NADP+ + H2O <=> Adipate + NADPH + H+ (R05099, EC 1.2.1.4). Catalysed by NADP-dependent aldehyde dehydrogenase: KJK29_29860.
* 2-Chloromaleylacetate <=> 2-Maleylacetate. 2-Chloromaleylacetate + NADH <=> 2-Maleylacetate + NAD+ + Cl- (R05355, EC 1.3.1.32). Catalysed by maleylacetate reductase: KJK29_04955.
* cis-2-Chloro-4-carboxymethylenebut-2-en-1,4-olide <=> 2-Chloromaleylacetate. cis-2-Chloro-4-carboxymethylenebut-2-en-1,4-olide + H2O <=> 2-Chloromaleylacetate (R05511, EC 3.1.1.45). Catalysed by carboxymethylenebutenolidase: KJK29_38150.
* 4-Chlorophenol <=> 4-Chlorocatechol. 4-Chlorophenol + Oxygen + NADPH + H+ <=> 4-Chlorocatechol + NADP+ + H2O (R05441, EC 1.14.13.20). Catalysed by 2,4-dichlorophenol 6-monooxygenase: KJK29_04965.
* Cobalt-precorrin 3 <=> Cobalt-precorrin 4. Cobalt-precorrin 3 + S-Adenosyl-L-methionine <=> Cobalt-precorrin 4 + S-Adenosyl-L-homocysteine (R05809, EC 2.1.1.131). Catalysed by precorrin-2 C20-methyltransferase / precorrin-3B C17-methyltransferase: cobJ.
* L-Allothreonine <=> Glycine. L-Allothreonine <=> Glycine + Acetaldehyde (R06171, EC 4.1.2.48). Catalysed by threonine aldolase: KJK29_35220.
* (R,R)-Tartaric acid <=> 2-Hydroxy-3-oxosuccinate. (R,R)-Tartaric acid + NAD+ <=> 2-Hydroxy-3-oxosuccinate + NADH + H+ (R06180, EC 1.1.1.93). Catalysed by tartrate dehydrogenase/decarboxylase / D-malate dehydrogenase: KJK29_08085.
* 4-Fluoromuconolactone <=> 2-Maleylacetate. 4-Fluoromuconolactone + H2O <=> 2-Maleylacetate + Hydrofluoric acid (R08121, EC 3.1.1.45). Catalysed by carboxymethylenebutenolidase: KJK29_38150.
* 7,9,12-Decaketide intermediate 4 <=> 7,9,12-Decaketide intermediate 5. 7,9,12-Decaketide intermediate 4 + NADPH + H+ <=> 7,9,12-Decaketide intermediate 5 + NADP+ (R09264, EC 1.1.1.-). Catalysed by ketoreductase: KJK29_16150.
* 7,9,12-Decaketide intermediate 6 <=> 12-Deoxyaklanonic acid (R09326). Catalysed by cyclase: KJK29_16130.
* 1D-chiro-Inositol <=> 1-Keto-D-chiro-inositol. 1D-chiro-Inositol + NAD+ <=> 1-Keto-D-chiro-inositol + NADH + H+ (R09951, EC 1.1.1.369). Catalysed by myo-inositol 2-dehydrogenase / D-chiro-inositol 1-dehydrogenase: KJK29_03855, KJK29_03870, KJK29_05925.
* Linamarin <=> Acetone cyanohydrin. Linamarin + H2O <=> Acetone cyanohydrin + beta-D-Glucose (R10040, EC 3.2.1.21). Catalysed by beta-glucosidase: KJK29_07265, KJK29_09235, KJK29_26665, KJK29_32840; beta-glucosidase: KJK29_00265, KJK29_24005, KJK29_25805.
* (S)-2-Aminobutanoate <=> 2-Oxobutanoate. (S)-2-Aminobutanoate + 2-Oxoglutarate <=> 2-Oxobutanoate + L-Glutamate (R10991, EC 2.6.1.42). Catalysed by branched-chain amino acid aminotransferase: KJK29_10015, KJK29_31635.
* (S)-2-Aminobutanoate <=> gamma-L-Glutamyl-L-2-aminobutyrate. ATP + L-Glutamate + (S)-2-Aminobutanoate <=> ADP + Orthophosphate + gamma-L-Glutamyl-L-2-aminobutyrate (R10993, EC 6.3.2.2). Catalysed by glutamate---cysteine ligase: egtA.
* Bilirubin <=> Biliverdin. Bilirubin + Oxidised coenzyme F420-(gamma-Glu)n <=> Biliverdin + Reduced coenzyme F420-(gamma-Glu)n (R12481, EC 1.3.98.-). Catalysed by F420H(2)-dependent biliverdin reductase: KJK29_17110.
* Daidzin <=> Daidzein. Daidzin + H2O <=> Daidzein + beta-D-Glucose (R13051, EC 3.2.1.21). Catalysed by beta-glucosidase: KJK29_07265, KJK29_09235, KJK29_26665, KJK29_32840; beta-glucosidase: KJK29_00265, KJK29_24005, KJK29_25805.
* 2-Aminoethylphosphonate <=> Phosphonoacetaldehyde. 2-Aminoethylphosphonate + Oxygen + H2O <=> Phosphonoacetaldehyde + Ammonia + Hydrogen peroxide (R13389, EC 1.5.3.27). Catalysed by 2-(methylaminoethyl)phosphonate oxidase: KJK29_34130.
* Acyl-[acyl-carrier protein] + Malonyl-[acyl-carrier protein] <=> 3-Oxoacyl-[acyl-carrier protein] + CO2 + Acyl-carrier protein (R02768, EC 2.3.1.179). Catalysed by 3-oxoacyl-[acyl-carrier-protein] synthase II: KJK29_02990, fabF.

Other genes on the map:
* KJK29_22355: fatty acid desaturase [K00507; EC 1.14.19.1]
* atpB (KJK29_10945): F0F1 ATP synthase subunit A [K02108]
* KJK29_10935: F0F1 ATP synthase subunit B [K02109]
* KJK29_10940: F0F1 ATP synthase subunit C [K02110]
* atpA (KJK29_10925): F0F1 ATP synthase subunit alpha [K02111; EC 7.1.2.2, 7.2.2.1]
* atpD (KJK29_10915): F0F1 ATP synthase subunit beta [K02112; EC 7.1.2.2, 7.2.2.1]
* KJK29_10930: F0F1 ATP synthase subunit delta [K02113]
* KJK29_10910: F0F1 ATP synthase subunit epsilon [K02114]
* KJK29_10920: F0F1 ATP synthase subunit gamma [K02115]
* ctaD (KJK29_01575): cytochrome c oxidase subunit I [K02274; EC 7.1.1.9]
* ctaD (KJK29_28115): cytochrome c oxidase subunit I [K02274; EC 7.1.1.9]
* coxB (KJK29_28110): cytochrome c oxidase subunit II [K02275; EC 7.1.1.9]
* KJK29_28135: heme-copper oxidase subunit III [K02276; EC 7.1.1.9]
* nagB (KJK29_11395): glucosamine-6-phosphate deaminase [K02564; EC 3.5.99.6]
* KJK29_28465: penicillin-binding protein 2 [K03587; EC 3.4.16.4]
* KJK29_05435: FAD-dependent oxidoreductase [K03885; EC 1.6.5.9]
* KJK29_19945: NAD(P)/FAD-dependent oxidoreductase [K03885; EC 1.6.5.9]
* KJK29_22545: NAD(P)/FAD-dependent oxidoreductase [K03885; EC 1.6.5.9]
* KJK29_34580: FAD-dependent oxidoreductase [K03885; EC 1.6.5.9]
* KJK29_37905: NAD(P)/FAD-dependent oxidoreductase [K03885; EC 1.6.5.9]
* KJK29_28140: c-type cytochrome [K03889; EC 7.1.1.8]
* KJK29_28145: Rieske (2Fe-2S) protein [K03890; EC 7.1.1.8]
* KJK29_28150: cytochrome bc complex cytochrome b subunit [K03891; EC 7.1.1.8]
* KJK29_28820: cytochrome bc complex cytochrome b subunit [K03891; EC 7.1.1.8]
* KJK29_11085: penicillin-binding protein 2 [K05364]
* KJK29_18535: penicillin-binding protein 2 [K05364]
* KJK29_29830: penicillin-binding protein 2 [K05364]
* KJK29_12245: penicillin-binding protein [K05366; EC 2.4.99.28, 3.4.16.4]
* mrdA (KJK29_25370): penicillin-binding protein 2 [K05515; EC 3.4.16.4]
* KJK29_13275: DUF5136 domain-containing protein [K07258; EC 3.4.16.4]
* KJK29_18315: D-alanyl-D-alanine carboxypeptidase [K07258; EC 3.4.16.4]
* KJK29_21715: D-alanyl-D-alanine carboxypeptidase [K07258; EC 3.4.16.4]
* KJK29_36685: serine hydrolase [K07258; EC 3.4.16.4]
* dacB (KJK29_15935): D-alanyl-D-alanine carboxypeptidase/D-alanyl-D-alanine-endopeptidase [K07259; EC 3.4.16.4, 3.4.21.-]
* KJK29_03535: SidA/IucD/PvdA family monooxygenase [K10531; EC 1.14.13.195, 1.14.13.196]
* KJK29_23095: hypothetical protein [K13687; EC 2.4.2.-]
* KJK29_13670: DoxX family protein [K16937; EC 1.8.5.2]
* KJK29_21465: DoxX family membrane protein [K16937; EC 1.8.5.2]
* KJK29_34255: acyl-coenzyme A--6-aminopenicillanic-acid-acyltransferase form [K19200]
* KJK29_35965: acyl-CoA desaturase [K22769; EC 1.14.19.-]
* KJK29_35970: ferredoxin reductase [K22770]
* KJK29_28120: cytochrome c oxidase subunit 4 [K27109; EC 7.1.1.9]

Name of this pathway: Metabolic pathways - Streptomyces koelreuteriae
KEGG pathway skg01100

Modules complete in this genome:
* Valine/isoleucine biosynthesis, pyruvate => valine / 2-oxobutanoate => isoleucine (M00019)
* Serine biosynthesis, glycerate-3P => serine (M00020)
* GABA (gamma-Aminobutyrate) shunt (M00027)
* C10-C20 isoprenoid biosynthesis, bacteria (M00364)
* C10-C20 isoprenoid biosynthesis, archaea (M00365)
* Histidine biosynthesis, PRPP => histidine (M00026)
* Ornithine biosynthesis, glutamate => ornithine (M00028)
* De novo purine biosynthesis, PRPP + glutamine => IMP (M00048)
* Adenine ribonucleotide biosynthesis, IMP => ADP,ATP (M00049)
* Guanine ribonucleotide biosynthesis, IMP => GDP,GTP (M00050)
* Pyrimidine ribonucleotide biosynthesis, UMP => UDP/UTP,CDP/CTP (M00052)
* Ectoine biosynthesis, aspartate => ectoine (M00033)
* Deoxyribonucleotide biosynthesis, ADP/GDP/CDP/UDP => dATP/dGTP/dCTP/dUTP (M00053)
* beta-Oxidation, acyl-CoA synthesis (M00086)
* GABA biosynthesis, eukaryotes, putrescine => GABA (M00135)
* Cysteine biosynthesis, homocysteine + serine => cysteine (M00338)
* NADH:quinone oxidoreductase, prokaryotes (M00144)
* Succinate dehydrogenase, prokaryotes (M00149)
* Citrate cycle, first carbon oxidation, oxaloacetate => 2-oxoglutarate (M00010)
* Citrate cycle, second carbon oxidation, 2-oxoglutarate => oxaloacetate (M00011)
* Glyoxylate cycle (M00012)
* Glycolysis, core module involving three-carbon compounds (M00002)
* Gluconeogenesis, oxaloacetate => fructose-6P (M00003)
* Pentose phosphate pathway (Pentose phosphate cycle) (M00004)
* PRPP biosynthesis, ribose-5P => PRPP (M00005)
* Pentose phosphate pathway, oxidative phase, glucose-6P => ribulose-5P (M00006)
* Glycolysis (Embden-Meyerhof pathway), glucose => pyruvate (M00001)
* NAD biosynthesis, aspartate => quinolinate => NAD (M00115)
* Pantothenate biosynthesis, valine/L-aspartate => pantothenate (M00119)
* Pentose phosphate pathway, non-oxidative phase, fructose-6P => ribose-5P (M00007)
* Citrate cycle (TCA cycle, Krebs cycle) (M00009)
* Proline biosynthesis, glutamate => proline (M00015)
* Lysine biosynthesis, succinyl-DAP pathway, aspartate => lysine (M00016)
* Methionine biosynthesis, aspartate => homoserine => methionine (M00017)
* Threonine biosynthesis, aspartate => homoserine => threonine (M00018)
* Coenzyme A biosynthesis, pantothenate => CoA (M00120)
* Cobalamin biosynthesis, cobyrinate a,c-diamide => cobalamin (M00122)
* Biotin biosynthesis, pimeloyl-ACP/CoA => biotin (M00123)
* C5 isoprenoid biosynthesis, non-mevalonate pathway (M00096)
* Propanoyl-CoA metabolism, propanoyl-CoA => succinyl-CoA (M00741)
* Assimilatory sulfate reduction, sulfate => H2S (M00176)
* Nogalavinone/aklavinone biosynthesis, deoxynogalonate/deoxyaklanonate => nogalavinone/aklavinone (M00781)
* Purine degradation, xanthine => urea (M00546)
* Cytochrome bc1 complex respiratory unit (M00151)
* Cytochrome c oxidase, prokaryotes (M00155)
* UDP-Glc biosynthesis, Glc => UDP-Glc (M00549)
* Betaine biosynthesis, choline => betaine (M00555)
* Glycine cleavage system (M00621)
* Galactose degradation, Leloir pathway, galactose => alpha-D-glucose-1P (M00632)
* UDP-Gal biosynthesis, Gal => UDP-Gal (M00554)
* Isoleucine biosynthesis, threonine => 2-oxobutanoate => isoleucine (M00570)
* F-type ATPase, prokaryotes and chloroplasts (M00157)
* Phosphate acetyltransferase-acetate kinase pathway, acetyl-CoA => acetate (M00579)
* Leucine biosynthesis, 2-oxoisovalerate => 2-oxoisocaproate (M00432)
* CAM (Crassulacean acid metabolism), dark (M00168)
* Pyruvate oxidation, pyruvate => acetyl-CoA (M00307)
* beta-Oxidation (M00087)
* Phosphatidylethanolamine (PE) biosynthesis, PA => PS => PE (M00093)
* Arginine biosynthesis, ornithine => arginine (M00844)
* Siroheme biosynthesis, glutamyl-tRNA => siroheme (M00846)
* dTDP-L-Rha biosynthesis, Glc-1P => dTDP-L-Rha (M00793)
* Kanosamine biosynthesis, glucose-6P => kanosamine (M00877)
* Lipoic acid biosynthesis, plants and bacteria, octanoyl-ACP => dihydrolipoyl-E2/H (M00881)
* Pyrimidine deoxyribonucleotide biosynthesis, UDP => dTTP (M00938)
* Proline degradation, proline => glutamate (M00970)
* Proline metabolism (M00972)
* Heme biosynthesis, bacteria, glutamyl-tRNA => coproporphyrin III => heme (M00926)
* UDP-GlcNAc biosynthesis, prokaryotes, Fru-6P => UDP-GlcNAc (M00909)
* Adenine ribonucleotide degradation, AMP => Urate (M00958)
* Pyridoxal phosphate biosynthesis, R5P + glyceraldehyde-3P + glutamine => pyridoxal-P (M00916)
* Menaquinone biosynthesis, futalosine pathway (M00930)
* UDP-MurNAc biosynthesis, Fru-6P => UDP-MurNAc (M00995)
* Ornithine-ammonia cycle (M00978)
* Methylcitrate cycle (M00982)
* GDP-Man biosynthesis, Fru-6P => GDP-Man (M01000)
